Cardiolipin Biosynthesis CL(22:5(4Z,7Z,10Z,13Z,16Z)/22:5(4Z,7Z,10Z,13Z,16Z)/22:5(7Z,10Z,13Z,16Z,19Z)/18:2(9Z,12Z)) (SMP0029982, PW030860)

Organism: Homo sapiens
Category: Metabolic

Summary:
Cardiolipin (CL) is an important component of the inner mitochondrial membrane where it constitutes about 20% of the total lipid composition. It is essential for the optimal function of numerous enzymes that are involved in mitochondrial energy metabolism. (Wikipedia) Cardiolipin biosynthesis occurs mainly in the mitochondria, but there also exists an alternative synthesis route for CDP-diacylglycerol that takes place in the endoplasmic reticulum. This second route may supplement this pathway. All membrane-localized enzymes are coloured dark green in the image. First, dihydroxyacetone phosphate (or glycerone phosphate) from glycolysis is used by the cytosolic enzyme glycerol-3-phosphate dehydrogenase [NAD(+)] to synthesize sn-glycerol 3-phosphate. Second, the mitochondrial outer membrane enzyme glycerol-3-phosphate acyltransferase esterifies an acyl-group to the sn-1 position of sn-glycerol 3-phosphate to form 1-acyl-sn-glycerol 3-phosphate (lysophosphatidic acid or LPA). Third, the enzyme 1-acyl-sn-glycerol-3-phosphate acyltransferase converts LPA into phosphatidic acid (PA or 1,2-diacyl-sn-glycerol 3-phosphate) by esterifying an acyl-group to the sn-2 position of the glycerol backbone. PA is then transferred to the inner mitochondrial membrane to continue cardiolipin synthesis. Fourth, magnesium-dependent phosphatidate cytidylyltransferase catalyzes the conversion of PA into CDP-diacylglycerol. Fifth, CDP-diacylglycerol--glycerol-3-phosphate 3-phosphatidyltransferase synthesizes phosphatidylglycerophosphate (PGP). Sixth, phosphatidylglycerophosphatase and protein-tyrosine phosphatase dephosphorylates PGP to form phosphatidylglycerol (PG). Last, cardiolipin synthase catalyzes the synthesis of cardiolipin by transferring a phosphatidyl group from a second CDP-diacylglycerol to PG. It requires a divalent metal cation cofactor.

Proteins:
Phosphatidate cytidylyltransferase 2 (CDS2, O95674); Cardiolipin synthase (CRLS1, Q9UJA2); CDP-diacylglycerol--glycerol-3-phosphate 3-phosphatidyltransferase, mitochondrial (PGS1, Q32NB8); Glycerol-3-phosphate acyltransferase 1, mitochondrial (GPAM, Q9HCL2); Glycerol-3-phosphate dehydrogenase [NAD(+)], cytoplasmic (GPD1, P21695); Phosphatidylglycerophosphatase and protein-tyrosine phosphatase 1 (PTPMT1, Q8WUK0); 1-acyl-sn-glycerol-3-phosphate acyltransferase epsilon (AGPAT5, Q9NUQ2)

Metabolites:
CDP-DG(22:5(4Z,7Z,10Z,13Z,16Z)/22:5(4Z,7Z,10Z,13Z,16Z)); CDP-DG(22:5(7Z,10Z,13Z,16Z,19Z)/18:2(9Z,12Z)); CL(22:5(4Z,7Z,10Z,13Z,16Z)/22:5(4Z,7Z,10Z,13Z,16Z)/22:5(7Z,10Z,13Z,16Z,19Z)/18:2(9Z,12Z)); Coenzyme A; Cytidine monophosphate; Cytidine triphosphate; Dihydroxyacetone phosphate; Glycerol 3-phosphate; Hydrogen Ion; LPA(22:5(4Z,7Z,10Z,13Z,16Z)/0:0); NAD; NADH; Osbondoyl-CoA; PA(22:5(4Z,7Z,10Z,13Z,16Z)/22:5(4Z,7Z,10Z,13Z,16Z)); PG(22:5(4Z,7Z,10Z,13Z,16Z)/22:5(4Z,7Z,10Z,13Z,16Z)); PGP(22:5(4Z,7Z,10Z,13Z,16Z)/22:5(4Z,7Z,10Z,13Z,16Z)); Phosphate; Pyrophosphate; Water

Reactions and transport:
1. NADH + Dihydroxyacetone phosphate + Hydrogen Ion => NAD + Glycerol 3-phosphate; catalysed by Glycerol-3-phosphate dehydrogenase [NAD(+)], cytoplasmic (GPD1)
2. Osbondoyl-CoA + Glycerol 3-phosphate => Coenzyme A + LPA(22:5(4Z,7Z,10Z,13Z,16Z)/0:0); catalysed by Glycerol-3-phosphate acyltransferase 1, mitochondrial (GPAM)
3. Osbondoyl-CoA + LPA(22:5(4Z,7Z,10Z,13Z,16Z)/0:0) => Coenzyme A + PA(22:5(4Z,7Z,10Z,13Z,16Z)/22:5(4Z,7Z,10Z,13Z,16Z)); catalysed by 1-acyl-sn-glycerol-3-phosphate acyltransferase epsilon (AGPAT5)
4. Cytidine triphosphate + PA(22:5(4Z,7Z,10Z,13Z,16Z)/22:5(4Z,7Z,10Z,13Z,16Z)) => CDP-DG(22:5(4Z,7Z,10Z,13Z,16Z)/22:5(4Z,7Z,10Z,13Z,16Z)) + Pyrophosphate; catalysed by Phosphatidate cytidylyltransferase 2 (CDS2); EC 2.7.7.41
5. CDP-DG(22:5(4Z,7Z,10Z,13Z,16Z)/22:5(4Z,7Z,10Z,13Z,16Z)) + Glycerol 3-phosphate => Cytidine monophosphate + PGP(22:5(4Z,7Z,10Z,13Z,16Z)/22:5(4Z,7Z,10Z,13Z,16Z)); catalysed by CDP-diacylglycerol--glycerol-3-phosphate 3-phosphatidyltransferase, mitochondrial (PGS1); EC 2.7.8.5
6. Water + PGP(22:5(4Z,7Z,10Z,13Z,16Z)/22:5(4Z,7Z,10Z,13Z,16Z)) => Phosphate + PG(22:5(4Z,7Z,10Z,13Z,16Z)/22:5(4Z,7Z,10Z,13Z,16Z)); catalysed by Phosphatidylglycerophosphatase and protein-tyrosine phosphatase 1 (PTPMT1)
7. CDP-DG(22:5(7Z,10Z,13Z,16Z,19Z)/18:2(9Z,12Z)) + PG(22:5(4Z,7Z,10Z,13Z,16Z)/22:5(4Z,7Z,10Z,13Z,16Z)) => Cytidine monophosphate + CL(22:5(4Z,7Z,10Z,13Z,16Z)/22:5(4Z,7Z,10Z,13Z,16Z)/22:5(7Z,10Z,13Z,16Z,19Z)/18:2(9Z,12Z)); catalysed by Cardiolipin synthase (CRLS1)

Linked pathways:
Glycolysis via Dihydroxyacetone phosphate

References:
PMID 16678169, PMID 21173190, PMID 22409430, PMID 18238778, PMID 16460752, PMID 24549054, PMID 7772607, PMID 14702039, PMID 17974005